One subsystem of AGORA2 Chlorobium phaeobacteroides DSM 266, a genome-scale metabolic model of Chlorobium phaeobacteroides DSM 266, version 2.01: 10 reactions and 8 genes.

1. acyl-carrier protein synthase, EC 2.7.8.7
   apoprotein + CoA => acyl carrier protein + H+ + adenosine 3,5-bismonophosphate(4-)  (cytosol)
   Genes: CPHA266_RS05720

2. 3-methyl-2-oxobutanoate hydroxymethyltransferase, EC 2.1.2.11
   3-methyl-2-oxobutanoate + H2O + 5,10-Methylenetetrahydrofolate => 2-Dehydropantoate + 5,6,7,8-Tetrahydrofolate  (cytosol)
   Genes: CPHA266_RS08595

3. 2 dehydropantoate 2 reductase, EC 1.1.1.169
   2-Dehydropantoate + H+ + NADPH <=> NADP+ + (R)-Pantoate  (cytosol)
   Genes: CPHA266_RS04425

4. pantothenate synthase, EC 6.3.2.1
   beta-alanine + ATP + (R)-Pantoate => AMP + H+ + (R)-Pantothenate + Diphosphate  (cytosol)
   Genes: CPHA266_RS02880

5. Pantothenate Kinase, EC 2.7.1.33
   ATP + (R)-Pantothenate => D-4-Phosphopantothenate + ADP + H+  (cytosol)
   Genes: CPHA266_RS04345

6. Phosphopantothenate-Cysteine Ligase, EC 6.3.2.-, 6.3.2.5
   D-4-Phosphopantothenate + ATP + L-cysteine => N-((R)-4-Phosphopantothenoyl)-L-cysteine + AMP + H+ + Diphosphate  (cytosol)
   Genes: CPHA266_RS01765

7. Phosphopantothenoylcysteine Decarboxylase, EC 4.1.1.36
   N-((R)-4-Phosphopantothenoyl)-L-cysteine + H+ => CO2 + Pantetheine 4-phosphate  (cytosol)
   Genes: CPHA266_RS01765 and CPHA266_RS01765

8. Phosphopantetheine Adenylyltransferase (Ec 2.7.7.3)
   ATP + H+ + Pantetheine 4-phosphate => Dephospho-CoA + Diphosphate  (cytosol)
   Genes: CPHA266_RS05275

9. Dephospho Coenzyme A Kinase, EC 2.7.1.24
   ATP + Dephospho-CoA => ADP + CoA + H+  (cytosol)
   Genes: CPHA266_RS05125

10. (R)-4-Phosphopantothenate:L-Cysteine Ligase Ec:6.3.2.5
   D-4-Phosphopantothenate + CTP + L-cysteine => N-((R)-4-Phosphopantothenoyl)-L-cysteine + CMP + H+ + Diphosphate  (cytosol)
   Genes: CPHA266_RS01765

Subsystem: CoA synthesis